One subsystem of Achromobacter xylosoxidans GCA_001298935.1 (cristalzucsd/Achromobacter_xylosoxidans), a genome-scale metabolic model of Achromobacter xylosoxidans: 18 reactions and 31 genes.
The model file names no subsystems; reactions are grouped by the subsystem or pathway that their identifiers have in BiGG, VMH, KEGG or MetaCyc, so a group may be only a fragment of its pathway.

- L-Threonine + NAD+ -> H+ + L-2-Amino-3-oxobutanoate + NADH in the cytoplasm. L-threonine dehydrogenase (EC 1.1.1.103), encoded by G_CUJ43664__46__1.
- Acetyl-CoA + Glycine <-> L-2-Amino-3-oxobutanoate + CoA in the cytoplasm. Glycine C-acetyltransferase (EC 2.3.1.29, 2.3.1.37), encoded by G_CUJ70696__46__1.
- ATP + (R)-Glycerate -> D-Glycerate 2-phosphate + H+ + ADP in the cytoplasm. Glycerate kinase (EC 2.7.1.31, 2.7.1.165), encoded by G_CUI49763__46__1.
- NAD+ + (S)-2-Hydroxyglutarate <-> 2-Oxoglutarate + H+ + NADH in the cytoplasm. (S)-alpha-hydroxyglutarate dehydrogenase (EC 1.1.1.272, 1.1.1.399), encoded by G_CUJ61464__46__1.
- NAD+ + (R)-2-Hydroxyglutarate <-> 2-Oxoglutarate + H+ + NADH in the cytoplasm. (R)-alpha-hydroxyglutarate dehydrogenase, encoded by G_CUJ61464__46__1.
- H2O + O-Phospho-L-serine -> L-Serine + Phosphate in the periplasm. Phospho-L-serine phosphatase (periplasmic) (EC 3.1.3.3), encoded by G_CUI48662__46__1 or G_CUI37491__46__1 or G_CUI71298__46__1.
- O2 + N-Methyltryptophan + H2O -> Formaldehyde + L-Tryptophan + Hydrogen peroxide in the cytoplasm. N-methyltryptophan oxidase (EC 1.5.3.2), encoded by G_CUJ54215__46__1 or G_CUJ54485__46__1 or G_CUI29344__46__1 or G_CUI65389__46__1.
- 3-Phospho-D-glycerate + NAD+ -> H+ + NADH + 3-Phosphohydroxypyruvate in the cytoplasm. Phosphoglycerate dehydrogenase (EC 1.1.1.95), encoded by G_CUJ54453__46__1 or G_CUJ59635__46__1 or G_CUJ61142__46__1 or G_CUJ61464__46__1 or G_CUJ55535__46__1 or G_CUJ24315__46__1 or G_CUI67639__46__1 or G_CUI97465__46__1 or G_CUJ05800__46__1 or G_CUJ07251__46__1.
- L-Glutamate + 3-Phosphohydroxypyruvate -> 2-Oxoglutarate + O-Phospho-L-serine in the cytoplasm. Phosphoserine transaminase (EC 2.6.1.52), encoded by G_CUI31636__46__1.
- O-Phospho-L-serine + H2O -> L-Serine + Phosphate in the cytoplasm. Phosphoserine phosphatase (L-serine) (EC 3.1.3.3), encoded by G_CUI48662__46__1 or G_CUI37491__46__1 or G_CUI71298__46__1.
- L-Serine -> Ammonium + Pyruvate in the cytoplasm. L-serine deaminase (EC 4.3.1.15, 4.3.1.19, 4.3.1.17), encoded by G_CUI42507__46__1 or G_CUI29567__46__1.
- L-Serine + 5,6,7,8-Tetrahydrofolate <-> 5,10-Methylenetetrahydrofolate + H2O + Glycine in the cytoplasm. Glycine hydroxymethyltransferase, reversible (EC 2.1.2.1), encoded by G_CUJ57620__46__1 or G_CUJ57620__46__1.
- 4-Hydroxy-L-threonine <-> Glycine + Glycolaldehyde in the cytoplasm. 4-hydroxy-L-threonine aldolase, encoded by G_CUI34743__46__1.
- L-Serine + NADP+ <-> H+ + 2-Aminomalonate semialdehyde + NADPH in the cytoplasm. L-serine dehydrogenase (EC 1.1.1.276), encoded by G_CUJ42916__46__1.
- NADP+ + D-Serine <-> H+ + 2-Aminomalonate semialdehyde + NADPH in the cytoplasm. D-serine dehydrogenase, encoded by G_CUJ60207__46__1.
- D-Serine -> Ammonium + Pyruvate in the cytoplasm. D-serine deaminase (EC 4.3.1.18), encoded by G_CUI43526__46__1.
- O2 + (S)-2-Hydroxyglutarate -> 2-Oxoglutarate + Hydrogen peroxide in the cytoplasm. S-2-hydroxyglutarate oxidase, encoded by G_CUI47945__46__1.
- O2 + H2O + Sarcosine -> Formaldehyde + Glycine + Hydrogen peroxide in the cytoplasm. Sarcosine oxidase (EC 1.5.3.1), encoded by G_CUJ54234__46__1 or G_CUJ54503__46__1.

Genes: G_CUI42507__46__1, G_CUI29567__46__1, G_CUJ43664__46__1, G_CUJ57620__46__1, G_CUJ70696__46__1, G_CUI49763__46__1, G_CUI31636__46__1, G_CUI48662__46__1, G_CUI37491__46__1, G_CUI71298__46__1, G_CUJ61464__46__1, G_CUJ54215__46__1, G_CUJ54485__46__1, G_CUI29344__46__1, G_CUI65389__46__1, G_CUJ54453__46__1, G_CUJ59635__46__1, G_CUJ61142__46__1, G_CUJ55535__46__1, G_CUJ24315__46__1, G_CUI67639__46__1, G_CUI97465__46__1, G_CUJ05800__46__1, G_CUJ07251__46__1, G_CUI43526__46__1, G_CUJ42916__46__1, G_CUI47945__46__1, G_CUI34743__46__1, G_CUJ60207__46__1, G_CUJ54234__46__1, G_CUJ54503__46__1

Subsystem: Glycine and Serine Metabolism